One subsystem of AGORA2 Bifidobacterium animalis subsp lactis BS 01, a genome-scale metabolic model of Bifidobacterium animalis subsp lactis BS 01, version 2.01: 4 reactions and 3 genes.

reaction | equation | compartment | EC | gene rule | PMID
2-hydroxyglutarate dehydrogenase | 2-Oxoglutarate + H+ + NADH ⇌ 2-hydroxyglutarate + NAD+ | cytosol | 1.1.99.2 | FEM_RS02055 | -
(E)-Glutaconate CoA-transferase (2-hydroxyglutarate) | 2-hydroxyglutarate + Acetyl-CoA + H+ ⇌ 2-hydroxyglutaryl-CoA + Acetate | cytosol | 2.8.3.12 | WP_004219152.1 | -
(E)-Glutaconate CoA-transferase | Acetyl-CoA + Glutaconic acid + H+ ⇌ Acetate + Glutaconoyl-CoA | cytosol | - | WP_004219152.1 | -
(S,S)-Butane-2,3-diol:NAD+ oxidoreductase | (S,S)-2,3-Butanediol + NAD+ ⇌ (S)-Acetoin + H+ + NADH | cytosol | 1.1.1.76 | FEM_RS03800 | -

Genes: WP_004219152.1, FEM_RS02055, FEM_RS03800

Subsystem: Butanoate metabolism